Organism: Rattus norvegicus
Category: Metabolic
Propagated by homology from PW024595

Description:
A triglyceride (TG, triacylglycerol, TAG, or triacylglyceride) is an ester derived from glycerol and three fatty acids. Triglycerides are the main constituents of body fat in humans and other animals, as well as vegetable fat. They are also present in the blood to enable the bidirectional transference of adipose fat and blood glucose from the liver, and are a major component of human skin oils. (Wikipedia) De novo biosynthesis of triglycerides is also known as the phosphatidic acid pathway, and it is mainly associated with the liver and adipose tissue. All membrane-localized enzymes are coloured dark green in the image. First, dihydroxyacetone phosphate (or glycerone phosphate) from glycolysis is used by the cytosolic enzyme glycerol-3-phosphate dehydrogenase [NAD(+)] to synthesize sn-glycerol 3-phosphate. Second, the mitochondrial outer membrane enzyme glycerol-3-phosphate acyltransferase esterifies an acyl-group to the sn-1 position of sn-glycerol 3-phosphate to form 1-acyl-sn-glycerol 3-phosphate (lysophosphatidic acid or LPA). The next three steps are localized to the endoplasmic reticulum membrane. The enzyme 1-acyl-sn-glycerol-3-phosphate acyltransferase converts LPA into phosphatidic acid (1,2-diacyl-sn-glycerol 3-phosphate) by esterifying an acyl-group to the sn-2 position of the glycerol backbone. Next, magnesium-dependent phosphatidate phosphatase catalyzes the conversion of phosphatidic acid into diacylglycerol. Last, the enzyme diacylglycerol O-acyltransferase synthesizes triacylglycerol from diacylglycerol and a fatty acyl-CoA.

Reactions among these elements:
1. Dihydroxyacetone phosphate + NADH => Glycerol 3-phosphate + NAD; catalyst: Glycerol-3-phosphate dehydrogenase [NAD(+)], cytoplasmic
2. Erucoyl-CoA + Glycerol 3-phosphate => Coenzyme A + LysoPA(22:1(13Z)/0:0); catalyst: Glycerol-3-phosphate acyltransferase (Gpat2)
3. LysoPA(22:1(13Z)/0:0) + Stearidonoyl-CoA => Coenzyme A + PA(22:1(13Z)/18:4(6Z,9Z,12Z,15Z)); catalyst: 1-Acyl-sn-glycerol-3-phosphate acyltransferase
4. PA(22:1(13Z)/18:4(6Z,9Z,12Z,15Z)) + Water => DG(22:1(13Z)/18:4(6Z,9Z,12Z,15Z)/0:0) + Phosphate; catalyst: Phosphatidate phosphatase
5. DG(22:1(13Z)/18:4(6Z,9Z,12Z,15Z)/0:0) + Docosahexaenoyl-CoA => TG(22:1(13Z)/18:4(6Z,9Z,12Z,15Z)/22:6(4Z,7Z,10Z,13Z,16Z,19Z)) + Coenzyme A; catalyst: Diacylglycerol O-acyltransferase

Proteins:
Glycerol-3-phosphate dehydrogenase [NAD(+)], cytoplasmic (Gpd1, Q5I0F4)

Metabolites:
Coenzyme A; DG(22:1(13Z)/18:4(6Z,9Z,12Z,15Z)/0:0); Dihydroxyacetone phosphate; Docosahexaenoyl-CoA; Erucoyl-CoA; Glycerol 3-phosphate; Hydrogen Ion; LysoPA(22:1(13Z)/0:0); NAD; NADH; PA(22:1(13Z)/18:4(6Z,9Z,12Z,15Z)); Phosphate; Stearidonoyl-CoA; TG(22:1(13Z)/18:4(6Z,9Z,12Z,15Z)/22:6(4Z,7Z,10Z,13Z,16Z,19Z)); Water

Pathway: De Novo Triacylglycerol Biosynthesis TG(22:1(13Z)/18:4(6Z,9Z,12Z,15Z)/22:6(4Z,7Z,10Z,13Z,16Z,19Z)) (PW174189)